One subsystem of AGORA2 Escherichia coli P0299438 7, a genome-scale metabolic model of Escherichia coli P0299438 7, version 2.01: 30 reactions and 22 genes.

1. 3-deoxy-D-manno-octulosonic-acid 8-phosphate synthease, reversible, EC 2.5.1.55
   D-Arabinose 5-phosphate + Water + Phosphoenolpyruvate <=> 3-Deoxy-D-manno-octulosonate 8-phosphate + hydrogenphosphate  (cytosol)
   Genes: ECP02994387_RS17025

2. 3-deoxy-manno-octulosonate-8-phosphatase, EC 3.1.3.45
   Water + 3-Deoxy-D-manno-octulosonate 8-phosphate => 3-Deoxy-D-manno-2-octulosonate + hydrogenphosphate  (cytosol)
   Genes: ECP02994387_RS06005

3. 3-deoxy-manno-octulosonate cytidylyltransferase, EC 2.7.7.38
   CTP + 3-Deoxy-D-manno-2-octulosonate => CMP-3-deoxy-D-manno-octulosonate + Diphosphate  (cytosol)
   Genes: ECP02994387_RS18515

4. 3-deoxy-D-manno-octulosonic acid transferase, EC 2.4.99.13
   CMP-3-deoxy-D-manno-octulosonate + KDO-lipid IV(A) <=> CMP + proton + KDO(2)-lipid IV(A)  (cytosol)

5. Endotoxin Synthesis (lauroyl transferase), EC 2.3.1.-
   Dodecanoyl-ACP (n-C12:0ACP) + KDO(2)-lipid IV(A) => acyl carrier protein + KDO(2)-lipid IV(A) with laurate  (cytosol)
   Genes: ECP02994387_RS17870 or ECP02994387_RS10695 or ECP02994387_RS13640

6. Endotoxin Synthesis (myristoyl transferase), EC 2.3.1.-
   KDO(2)-lipid IV(A) with laurate + Myristoyl-ACP (n-C14:0ACP) => acyl carrier protein + KDO(2)-lipid (A)  (cytosol)

7. heptosyltransferase I (LPS core synthesis), EC 2.4.1.-
   ADP-L-glycero-D-manno-heptose + KDO(2)-lipid (A) => ADP + proton + heptosyl-kdo2-lipidA  (cytosol)
   Genes: ECP02994387_RS04170

8. heptosyltransferase II (LPS core synthesis), EC 2.4.1.-
   ADP-L-glycero-D-manno-heptose + heptosyl-kdo2-lipidA => ADP + proton + heptosyl-heptosyl-kdo2-lipidA  (cytosol)
   Genes: ECP02994387_RS04175

9. LPS heptose kinase I (LPS core synthesis), EC 2.7.1.166
   ATP + heptosyl-heptosyl-kdo2-lipidA => ADP + proton + phospho-heptosyl-heptosyl-kdo2-lipidA  (cytosol)
   Genes: ECP02994387_RS04135

10. heptosyltransferase III (LPS core synthesis), EC 2.4.1.-
   ADP-L-glycero-D-manno-heptose + phospho-heptosyl-heptosyl-kdo2-lipidA => ADP + proton + heptosyl-phospho-heptosyl-heptosyl-kdo2-lipidA  (cytosol)
   Genes: ECP02994387_RS04125

11. LPS heptose kinase II (LPS core synthesis), EC 2.7.1.167
   ATP + heptosyl-phospho-heptosyl-heptosyl-kdo2-lipidA => ADP + proton + phospho-heptosyl-phospho-heptosyl-heptosyl-kdo2-lipidA  (cytosol)
   Genes: ECP02994387_RS04150

12. 3-deoxy-D-manno-octulosonic acid transferase III (LPS core biosynthesis), EC 2.4.99.12
   CMP-3-deoxy-D-manno-octulosonate + phospho-heptosyl-phospho-heptosyl-heptosyl-kdo2-lipidA => CMP + proton + kdo-phospho-heptosyl-phospho-heptosyl-heptosyl-kdo2-lipidA  (cytosol)

13. rhamnosyltransferase I (LPS core biosynthesis), EC 2.4.1.-
   dTDP-L-rhamnose + kdo-phospho-heptosyl-phospho-heptosyl-heptosyl-kdo2-lipidA => dTDP + proton + inner core oligosaccharide lipid A (E coli)  (cytosol)

14. glucosyltransferase I (LPS core synthesis), EC 2.4.1.-
   inner core oligosaccharide lipid A (E coli) + UDPglucose => glucosyl-inner core oligosaccharide lipid A + proton + UDP  (cytosol)
   Genes: ECP02994387_RS04130

15. galactosyltransferase I (LPS core synthesis), EC 2.4.1.-
   glucosyl-inner core oligosaccharide lipid A + UDPglucose => galactosyl-glucosyl-inner core oligosaccharide lipid A + proton + UDP  (cytosol)

16. glucosyltransferase II (LPS core synthesis), EC 2.4.1.-
   galactosyl-glucosyl-inner core oligosaccharide lipid A + UDPglucose => glucosyl-galactosyl-glucosyl-inner core oligosaccharide lipid A + proton + UDP  (cytosol)

17. glucosyltransferase III (LPS core synthesis), EC 2.4.1.-
   glucosyl-galactosyl-glucosyl-inner core oligosaccharide lipid A + UDPglucose => glucosyl-glucosyl-galactosyl-glucosyl-inner core oligosaccharide lipid A + proton + UDP  (cytosol)
   Genes: ECP02994387_RS04155

18. heptosyltransferase IV (LPS core synthesis), EC 2.4.1.56
   ADP-L-glycero-D-manno-heptose + glucosyl-glucosyl-galactosyl-glucosyl-inner core oligosaccharide lipid A => ADP + core oligosaccharide lipid A + proton  (cytosol)

19. 3-deoxy-D-manno-octulosonic acid transferase, EC 2.4.99.12
   CMP-3-deoxy-D-manno-octulosonate + 2,3,23-Tetrakis(beta-hydroxymyristoyl)-D-glucosaminyl-1,6-beta-D-glucosamine 1,4-bisphosphate => CMP + proton + KDO-lipid IV(A)  (cytosol)

20. sedoheptulose 7-phosphate isomerase (reversible), EC 5.3.1.-
   Sedoheptulose 7-phosphate <=> D-Glycero-D-manno-heptose 7-phosphate  (cytosol)

21. D-glycero-D-manno-heptose 7-phosphate kinase, EC 2.7.1.167, 2.7.7.70
   ATP + D-Glycero-D-manno-heptose 7-phosphate => ADP + D-Glycero-D-manno-heptose 1,7-bisphosphate + proton  (cytosol)

22. D-glycero-D-manno-heptose 1,7-bisphosphate phosphatase, EC 3.1.3.82, 3.1.3.83
   D-Glycero-D-manno-heptose 1,7-bisphosphate + Water => D-Glycero-D-manno-heptose 1-phosphate + hydrogenphosphate  (cytosol)
   Genes: ECP02994387_RS21905

23. D-glycero-D-manno-hepose 1-phosphate adenyltransferase, EC 2.7.1.167, 2.7.7.70
   ATP + D-Glycero-D-manno-heptose 1-phosphate + proton => ADP-D-glycero-D-manno-heptose + Diphosphate  (cytosol)

24. ADP-D-glycero-D-manno-heptose epimerase, EC 5.1.3.20
   ADP-D-glycero-D-manno-heptose => ADP-L-glycero-D-manno-heptose  (cytosol)
   Genes: ECP02994387_RS04180

25. dTDP-4-dehydrorhamnose reductase, reversible, EC 1.1.1.133
   dTDP-4-dehydro-6-deoxy-L-mannose(2-) + proton + Nicotinamide adenine dinucleotide phosphate - reduced <=> dTDP-L-rhamnose + Nicotinamide adenine dinucleotide phosphate  (cytosol)
   Genes: ECP02994387_RS0124835

26. UDP-3-O-acetylglucosamine deacetylase, EC 3.5.1.108
   Water + UDP-3-O-(3-hydroxytetradecanoyl)-N-acetylglucosamine => Acetate + UDP-3-O-(3-hydroxytetradecanoyl)-D-glucosamine  (cytosol)
   Genes: ECP02994387_RS22420

27. UDP-3-O-(3-hydroxymyristoyl)glucosamine acyltransferase, EC 2.3.1.191
   (R)-3-Hydroxytetradecanoyl-[acyl-carrier protein] + UDP-3-O-(3-hydroxytetradecanoyl)-D-glucosamine => acyl carrier protein + proton + UDP-2,3-bis(3-hydroxytetradecanoyl)glucosamine  (cytosol)
   Genes: ECP02994387_RS13670 or ECP02994387_RS22030

28. Lipid A disaccaride synthase, EC 2.4.1.182
   2,3-Bis(3-hydroxytetradecanoyl)-beta-D-glucosaminyl 1-phosphate + UDP-2,3-bis(3-hydroxytetradecanoyl)glucosamine => proton + Lipid A Disaccharide + UDP  (cytosol)
   Genes: ECP02994387_RS22015

29. Tetraacyldisaccharide 4kinase, EC 2.7.1.130
   ATP + Lipid A Disaccharide => ADP + proton + 2,3,23-Tetrakis(beta-hydroxymyristoyl)-D-glucosaminyl-1,6-beta-D-glucosamine 1,4-bisphosphate  (cytosol)
   Genes: ECP02994387_RS18530

30. UDP-sugar hydrolase, EC 3.6.1.45
   Water + UDP-2,3-bis(3-hydroxytetradecanoyl)glucosamine => 2 proton + 2,3-Bis(3-hydroxytetradecanoyl)-beta-D-glucosaminyl 1-phosphate + UMP  (cytosol)
   Genes: ECP02994387_RS12690

Genes: ECP02994387_RS04180, ECP02994387_RS17870, ECP02994387_RS10695, ECP02994387_RS13640, ECP02994387_RS04130, ECP02994387_RS04155, ECP02994387_RS21905, ECP02994387_RS04135, ECP02994387_RS04150, ECP02994387_RS04170, ECP02994387_RS04175, ECP02994387_RS04125, ECP02994387_RS18515, ECP02994387_RS06005, ECP02994387_RS17025, ECP02994387_RS22015, ECP02994387_RS0124835, ECP02994387_RS18530, ECP02994387_RS13670, ECP02994387_RS22030, ECP02994387_RS22420, ECP02994387_RS12690

Subsystem: Lipopolysaccharide biosynthesis